Biosynthesis of type II polyketide products in Rhizobium etli (strain CIAT 652)
Subsystem of Path2Models BMID000000142010, a genome-scale metabolic model of Rhizobium etli (strain CIAT 652). It holds 1 reaction and 2 genes.
The model assigns no subsystems; reactions are grouped by the KEGG pathway of their KEGG reaction, so a group may be only a fragment of its pathway. Arrows are two-way because the pipeline did not curate directions.

1. FMNH2:NAD+ oxidoreductase (MNXR55427_i), EC 1.5.1.-, 1.5.1.29, 1.5.1.39, 1.5.1.41, 1.5.1.42
   2 H(+) + NADH(2-) + flavin mononucleotide <=> FMNH2 + NAD(+)  (intracellular)
   Genes: RHECIAT_PB0000139 or MetaCyc_GH4T_4809_MONOMER

Genes: RHECIAT_PB0000139, MetaCyc_GH4T_4809_MONOMER